One subsystem of 895 (emmaatlls/git_repository_emma), a genome-scale metabolic model of an organism or community that the file does not name: 24 reactions and 39 genes.
The model file names no subsystems; reactions are grouped by the subsystem or pathway that their identifiers have in BiGG, VMH, KEGG or MetaCyc, so a group may be only a fragment of its pathway.

1. CYO1b
   2 Ferrocytochrome c C42H53FeN8O6S2 + 0.5 O2 → 2 Ferricytochrome c C42H52FeN8O6S2 + H2O  (cytosol)
   Genes: OKGECE_00508 and OKGECE_00570

2. Cytochrome oxidase bd (ubiquinol-8: 2 protons)
   2 H+ [cytosol] + 0.5 O2 [cytosol] + Ubiquinol-8 [cytosol] → H2O [cytosol] + 2 H+ [extracellular space] + Ubiquinone-8 [cytosol]
   Genes: OKGECE_00416

3. Cytochrome oxidase bo3 (ubiquinol-8: 4 protons) (periplasm)
   4 H+ [cytosol] + 0.5 O2 [cytosol] + Ubiquinol-8 [cytosol] → H2O [cytosol] + 4 H+ [periplasm] + Ubiquinone-8 [cytosol]
   Genes: (OKGECE_00416 and OKGECE_01349 and OKGECE_01351) or (OKGECE_01349 and OKGECE_01350 and OKGECE_01351) or (OKGECE_00416 and OKGECE_01349 and OKGECE_01351 and OKGECE_01352) or (OKGECE_01349 and OKGECE_01350 and OKGECE_01351 and OKGECE_01352)

4. Cytochrome c oxidase aa3  2 protons1 electron    periplasm
   2 Ferrocytochrome c C42H53FeN8O6S2 [cytosol] + 2 H+ [cytosol] + 0.5 O2 [cytosol] → 2 Ferricytochrome c C42H52FeN8O6S2 [cytosol] + H2O [cytosol] + 2 H+ [periplasm]
   Genes: OKGECE_00510

5. Glycerol-3-phosphate dehydrogenase (ubiquinone-8)
   Glycerol 3-phosphate + Ubiquinone-8 → Dihydroxyacetone phosphate + Ubiquinol-8  (cytosol)
   Genes: OKGECE_02793

6. Glucose dehydrogenase (ubiquinone-8 as acceptor) (periplasm)
   D-Glucose [periplasm] + H2O [periplasm] + Ubiquinone-8 [cytosol] → D-Gluconate [periplasm] + H+ [periplasm] + Ubiquinol-8 [cytosol]
   Genes: OKGECE_03451

7. L-Lactate dehydrogenase (ubiquinone), EC 1.1.2.3
   L-Lactate + Ubiquinone-8 → Pyruvate + Ubiquinol-8  (cytosol)
   Genes: OKGECE_01109

8. NADH dehydrogenase (ubiquinone-8 )
   H+ + NADH + Ubiquinone-8 → NAD+ + Ubiquinol-8  (cytosol)
   Genes: OKGECE_00562 or OKGECE_00939 or OKGECE_01473 or OKGECE_01477 or OKGECE_02553

9. NADH dehydrogenase (demethylmenaquinone-8 & 0 protons)
   2-Demethylmenaquinone 8 + H+ + NADH → 2-Demethylmenaquinol 8 + NAD+  (cytosol)
   Genes: OKGECE_00939 or OKGECE_01477 or (OKGECE_01475 and OKGECE_01479)

10. NADPH Quinone Reductase (Ubiquinone-8)
   H+ + NADPH + Ubiquinone-8 → NADP+ + Ubiquinol-8  (cytosol)
   Genes: OKGECE_01885 or OKGECE_02471

11. NAD transhydrogenase, EC 1.6.1.1, 1.6.1.2, 1.6.1.3
   NAD+ + NADPH → NADH + NADP+  (cytosol)
   Genes: OKGECE_03548 or (OKGECE_03546 and OKGECE_03549)

12. Polyphosphate kinase
   ATP + Phosphate → ADP + Diphosphate  (cytosol)
   Genes: OKGECE_01420

13. Polyphosphate kinase
   ATP + Diphosphate → ADP + Inorganic triphosphate  (cytosol)
   Genes: OKGECE_01420

14. Succinate dehyrdogenase
   FADH2 + Ubiquinone-8 → FAD + Ubiquinol-8  (cytosol)
   Genes: OKGECE_01319 and OKGECE_02893 and OKGECE_02894

15. NAD(P) transhydrogenase (periplasm), EC 1.6.1.1
   2 H+ [periplasm] + NADH [cytosol] + NADP+ [cytosol] → 2 H+ [cytosol] + NAD+ [cytosol] + NADPH [cytosol]
   Genes: OKGECE_03548 or (OKGECE_03546 and OKGECE_03549)

16. Thioredoxin reductase (NADPH), EC 1.6.4.5, 1.8.1.9
   H+ + NADPH + Oxidized thioredoxin → NADP+ + Reduced thioredoxin  (cytosol)
   Genes: OKGECE_00337 or OKGECE_01496 or OKGECE_01528 or OKGECE_01584 or OKGECE_03413 or OKGECE_03671 or (OKGECE_01247 and OKGECE_01584) or (OKGECE_01496 and OKGECE_01584)

17. Cytochrome oxidase bd (menaquinol-8: 2 protons) (periplasm)
   2 H+ [cytosol] + Menaquinol 8 [cytosol] + 0.5 O2 [cytosol] → H2O [cytosol] + 2 H+ [periplasm] + Menaquinone 8 [cytosol]
   Genes: OKGECE_00681 and OKGECE_03283

18. Glycerol-3-phosphate dehydrogenase (menaquinone-8)
   Glycerol 3-phosphate + Menaquinone 8 → Dihydroxyacetone phosphate + Menaquinol 8  (cytosol)
   Genes: OKGECE_02793

19. Nitrate reductase (Menaquinol-8)
   2 H+ [cytosol] + Menaquinol 8 [cytosol] + Nitrate [cytosol] → H2O [cytosol] + 2 H+ [extracellular space] + Menaquinone 8 [cytosol] + Nitrite [cytosol]
   Genes: OKGECE_01086

20. L-Lactate dehydrogenase (menaquinone), EC 1.1.2.3
   L-Lactate + Menaquinone 8 → Menaquinol 8 + Pyruvate  (cytosol)
   Genes: OKGECE_01109

21. Quinol monooxygenase (menaquinol 8)
   Menaquinol 8 + 2 O2 → 2 H+ + Menaquinone 8 + 2 Superoxide anion  (cytosol)

22. NADH dehydrogenase (menaquinone-8 & 0 protons)
   H+ + Menaquinone 8 + NADH → Menaquinol 8 + NAD+  (cytosol)
   Genes: OKGECE_00939 or OKGECE_01477 or (OKGECE_01475 and OKGECE_01479)

23. NADPH Quinone Reductase (Menaquinone-8)
   H+ + Menaquinone 8 + NADPH → Menaquinol 8 + NADP+  (cytosol)
   Genes: OKGECE_00939

24. Nitrite Reductase (NADH), EC 1.7.1.15, 1.7.1.4
   5 H+ + 3 NADH + Nitrite → 2 H2O + 3 NAD+ + Ammonium  (cytosol)
   Genes: OKGECE_01084 or (OKGECE_01084 and OKGECE_01085)

Subsystem: Oxidative Phosphorylation